# Cardiolipin Biosynthesis CL(a-13:0/i-13:0/i-15:0/i-20:0)[rac] (SMP0379653)

Organism: Homo sapiens
Category: Metabolite Pathway / Metabolic

## Description
Cardiolipin (CL) is an important component of the inner mitochondrial membrane where it constitutes about 20% of the total lipid composition. It is essential for the optimal function of numerous enzymes that are involved in mitochondrial energy metabolism (Wikipedia). Cardiolipin biosynthesis occurs mainly in the mitochondria, but there also exists an alternative synthesis route for CDP-diacylglycerol that takes place in the endoplasmic reticulum. This second route may supplement this pathway. All membrane-localized enzymes are coloured dark green in the image. First, dihydroxyacetone phosphate (or glycerone phosphate) from glycolysis is used by the cytosolic enzyme glycerol-3-phosphate dehydrogenase [NAD(+)] to synthesize sn-glycerol 3-phosphate. Second, the mitochondrial outer membrane enzyme glycerol-3-phosphate acyltransferase esterifies an acyl-group to the sn-1 position of sn-glycerol 3-phosphate to form 1-acyl-sn-glycerol 3-phosphate (lysophosphatidic acid or LPA). Third, the enzyme 1-acyl-sn-glycerol-3-phosphate acyltransferase converts LPA into phosphatidic acid (PA or 1,2-diacyl-sn-glycerol 3-phosphate) by esterifying an acyl-group to the sn-2 position of the glycerol backbone. PA is then transferred to the inner mitochondrial membrane to continue cardiolipin synthesis. Fourth, magnesium-dependent phosphatidate cytidylyltransferase catalyzes the conversion of PA into CDP-diacylglycerol. Fifth, CDP-diacylglycerol--glycerol-3-phosphate 3-phosphatidyltransferase synthesizes phosphatidylglycerophosphate (PGP). Sixth, phosphatidylglycerophosphatase and protein-tyrosine phosphatase dephosphorylates PGP to form phosphatidylglycerol (PG). Last, cardiolipin synthase catalyzes the synthesis of cardiolipin by transferring a phosphatidyl group from a second CDP-diacylglycerol to PG. It requires a divalent metal cation cofactor.

## Reactions among these elements
1. Dihydroxyacetone phosphate + NADH => Glycerol 3-phosphate + NAD; catalyst: Glycerol-3-phosphate dehydrogenase [NAD(+)], cytoplasmic (GPD1)
2. Anteisotridecanoyl-CoA + Glycerol 3-phosphate => Coenzyme A + LysoPA(a-13:0/0:0); catalyst: Glycerol-3-phosphate acyltransferase (GPAM)
3. LysoPA(a-13:0/0:0) + Isotridecanoyl-CoA => PA(a-13:0/i-13:0) + Coenzyme A; catalyst: 1-Acyl-sn-glycerol-3-phosphate acyltransferase epsilon (AGPAT5)
4. Cytidine triphosphate + PA(a-13:0/i-13:0) => Pyrophosphate + CDP-DG(a-13:0/i-13:0); catalyst: Phosphatidate cytidylyltransferase 2 (CDS2)
5. CDP-DG(a-13:0/i-13:0) + Glycerol 3-phosphate => PGP(a-13:0/i-13:0) + Cytidine monophosphate; catalyst: CDP-diacylglycerol--glycerol-3-phosphate 3-phosphatidyltransferase, mitochondrial (PGS1)

## Proteins
Glycerol-3-phosphate dehydrogenase [NAD(+)], cytoplasmic (GPD1, P21695); 1-Acyl-sn-glycerol-3-phosphate acyltransferase epsilon (AGPAT5, Q9NUQ2); Phosphatidate cytidylyltransferase 2 (CDS2, O95674); CDP-diacylglycerol--glycerol-3-phosphate 3-phosphatidyltransferase, mitochondrial (PGS1, Q32NB8); Phosphatidylglycerophosphatase and protein-tyrosine phosphatase 1 (PTPMT1, Q8WUK0); Cardiolipin synthase (CRLS1, Q9UJA2); Glycerol-3-phosphate acyltransferase

## Genes in the diagram
GPAM

## Metabolites
Anteisotridecanoyl-CoA; CDP-DG(a-13:0/i-13:0); CDP-DG(i-15:0/i-20:0); Coenzyme A; Cytidine monophosphate; Cytidine triphosphate; Dihydroxyacetone phosphate; Glycerol 3-phosphate; Hydrogen Ion; Isotridecanoyl-CoA; LysoPA(a-13:0/0:0); NAD; NADH; PA(a-13:0/i-13:0); PG(16:0/16:0); PGP(a-13:0/i-13:0); Phosphate; Pyrophosphate; Water

## References
PMID 16678169, PMID 21173190, PMID 22409430, PMID 16460752, PMID 24549054, PMID 7772607, PMID 14702039, PMID 17974005